One subsystem of blankName (saracardoso/Metabolic_Models), a genome-scale metabolic model of Homo sapiens: 4034 reactions and 586 genes (part 6 of 21).

809. MAR05754
   asparagine [extracellular] + glutamine [cytosol] + Na+ [extracellular] → asparagine [cytosol] + glutamine [extracellular] + Na+ [cytosol]
   Genes: SLC7A6 or SLC1A5
   Evidence: PMID 14770309, 14770310

810. MAR05537
   asparagine [cytosol] + phenylalanine [extracellular] → asparagine [extracellular] + phenylalanine [cytosol]
   Genes: SLC7A5 or ABCA1
   Evidence: PMID 14770309, 14770310 Closed in the default model.

811. MAR05755
   asparagine [extracellular] + Na+ [extracellular] + serine [cytosol] → asparagine [cytosol] + Na+ [cytosol] + serine [extracellular]
   Genes: SLC7A6 or SLC1A5
   Evidence: PMID 14770309, 14770310

812. MAR05597
   asparagine [cytosol] + glycine [extracellular] + Na+ [extracellular] → asparagine [extracellular] + glycine [cytosol] + Na+ [cytosol]
   Genes: SLC7A6 or SLC7A5
   Evidence: PMID 14770309, 14770310

813. MAR05756
   asparagine [extracellular] + methionine [cytosol] + Na+ [extracellular] → asparagine [cytosol] + methionine [extracellular] + Na+ [cytosol]
   Genes: SLC7A6
   Evidence: PMID 14770309, 14770310 Closed in the default model.

814. MAR05627
   asparagine [cytosol] + glutamine [extracellular] + Na+ [extracellular] → asparagine [extracellular] + glutamine [cytosol] + Na+ [cytosol]
   Genes: SLC7A6 or SLC1A5
   Evidence: PMID 14770309, 14770310

815. MAR05757
   asparagine [extracellular] + Na+ [extracellular] + tryptophan [cytosol] → asparagine [cytosol] + Na+ [cytosol] + tryptophan [extracellular]
   Genes: SLC7A6
   Evidence: PMID 14770309, 14770310 Closed in the default model.

816. MAR05642
   asparagine [cytosol] + Na+ [extracellular] + serine [extracellular] → asparagine [extracellular] + Na+ [cytosol] + serine [cytosol]
   Genes: SLC7A6 or SLC1A5
   Evidence: PMID 14770309, 14770310

817. MAR05758
   asparagine [extracellular] + Na+ [extracellular] + phenylalanine [cytosol] → asparagine [cytosol] + Na+ [cytosol] + phenylalanine [extracellular]
   Genes: SLC7A6
   Evidence: PMID 14770309, 14770310 Closed in the default model.

818. MAR05657
   asparagine [cytosol] + methionine [extracellular] + Na+ [extracellular] → asparagine [extracellular] + methionine [cytosol] + Na+ [cytosol]
   Genes: SLC7A6 or SLC7A5
   Evidence: PMID 14770309, 14770310

819. MAR05759
   asparagine [extracellular] + Na+ [extracellular] + tyrosine [cytosol] → asparagine [cytosol] + Na+ [cytosol] + tyrosine [extracellular]
   Genes: SLC7A6
   Evidence: PMID 14770309, 14770310 Closed in the default model.

820. MAR05672
   asparagine [cytosol] + Na+ [extracellular] + tryptophan [extracellular] → asparagine [extracellular] + Na+ [cytosol] + tryptophan [cytosol]
   Genes: SLC7A6 or SLC7A5
   Evidence: PMID 14770309, 14770310

821. MAR05760
   asparagine [extracellular] + cysteine [cytosol] + Na+ [extracellular] → asparagine [cytosol] + cysteine [extracellular] + Na+ [cytosol]
   Genes: SLC7A6 or SLC1A5
   Evidence: PMID 14770309, 14770310

822. MAR05687
   asparagine [cytosol] + Na+ [extracellular] + phenylalanine [extracellular] → asparagine [extracellular] + Na+ [cytosol] + phenylalanine [cytosol]
   Genes: SLC7A6
   Evidence: PMID 14770309, 14770310 Closed in the default model.

823. MAR05761
   asparagine [extracellular] + leucine [cytosol] + Na+ [extracellular] → asparagine [cytosol] + leucine [extracellular] + Na+ [cytosol]
   Genes: SLC7A6
   Evidence: PMID 14770309, 14770310 Closed in the default model.

824. MAR05702
   asparagine [cytosol] + Na+ [extracellular] + tyrosine [extracellular] → asparagine [extracellular] + Na+ [cytosol] + tyrosine [cytosol]
   Genes: SLC7A6
   Evidence: PMID 14770309, 14770310 Closed in the default model.

825. MAR05762
   asparagine [extracellular] + Na+ [extracellular] + proline [cytosol] → asparagine [cytosol] + Na+ [cytosol] + proline [extracellular]
   Genes: SLC7A6
   Evidence: PMID 14770309, 14770310 Closed in the default model.

826. MAR05717
   asparagine [cytosol] + cysteine [extracellular] + Na+ [extracellular] → asparagine [extracellular] + cysteine [cytosol] + Na+ [cytosol]
   Genes: SLC7A6 or SLC1A5 or SLC1A4
   Evidence: PMID 14770309, 14770310

827. MAR05763
   asparagine [extracellular] + Na+ [extracellular] + valine [cytosol] → asparagine [cytosol] + Na+ [cytosol] + valine [extracellular]
   Genes: SLC7A6
   Evidence: PMID 14770309, 14770310 Closed in the default model.

828. MAR05732
   asparagine [cytosol] + leucine [extracellular] + Na+ [extracellular] → asparagine [extracellular] + leucine [cytosol] + Na+ [cytosol]
   Genes: SLC7A6
   Evidence: PMID 14770309, 14770310 Closed in the default model.

829. MAR05764
   asparagine [extracellular] + Na+ [extracellular] + threonine [cytosol] → asparagine [cytosol] + Na+ [cytosol] + threonine [extracellular]
   Genes: SLC7A6 or SLC1A5
   Evidence: PMID 14770309, 14770310

830. MAR05747
   asparagine [cytosol] + Na+ [extracellular] + proline [extracellular] → asparagine [extracellular] + Na+ [cytosol] + proline [cytosol]
   Genes: SLC7A6
   Evidence: PMID 14770309, 14770310 Closed in the default model.

831. MAR05765
   asparagine [extracellular] + homoserine [cytosol] + Na+ [extracellular] → asparagine [cytosol] + homoserine [extracellular] + Na+ [cytosol]
   Genes: SLC7A6
   Evidence: PMID 14770309, 14770310 Closed in the default model.

832. MAR05778
   asparagine [cytosol] + Na+ [extracellular] + valine [extracellular] → asparagine [extracellular] + Na+ [cytosol] + valine [cytosol]
   Genes: SLC7A6
   Evidence: PMID 14770309, 14770310 Closed in the default model.

833. MAR05766
   asparagine [extracellular] + isoleucine [cytosol] + Na+ [extracellular] → asparagine [cytosol] + isoleucine [extracellular] + Na+ [cytosol]
   Genes: SLC7A6
   Evidence: PMID 14770309, 14770310 Closed in the default model.

834. MAR05793
   asparagine [cytosol] + Na+ [extracellular] + threonine [extracellular] → asparagine [extracellular] + Na+ [cytosol] + threonine [cytosol]
   Genes: SLC7A6 or SLC1A5
   Evidence: PMID 14770309, 14770310

835. MAR05882
   asparagine [extracellular] + lysine [cytosol] + Na+ [extracellular] → asparagine [cytosol] + lysine [extracellular] + Na+ [cytosol]
   Genes: SLC7A6
   Evidence: PMID 14770309, 14770310 Closed in the default model.

836. MAR05808
   asparagine [cytosol] + homoserine [extracellular] + Na+ [extracellular] → asparagine [extracellular] + homoserine [cytosol] + Na+ [cytosol]
   Genes: SLC7A6
   Evidence: PMID 14770309, 14770310 Closed in the default model.

837. MAR05884
   asparagine [extracellular] + Na+ [extracellular] + ornithine [cytosol] → asparagine [cytosol] + Na+ [cytosol] + ornithine [extracellular]
   Genes: SLC7A6
   Evidence: PMID 14770309, 14770310 Closed in the default model.

838. MAR05823
   asparagine [cytosol] + isoleucine [extracellular] + Na+ [extracellular] → asparagine [extracellular] + isoleucine [cytosol] + Na+ [cytosol]
   Genes: SLC7A6
   Evidence: PMID 14770309, 14770310 Closed in the default model.

839. MAR05885
   asparagine [extracellular] + histidine [cytosol] + Na+ [extracellular] → asparagine [cytosol] + histidine [extracellular] + Na+ [cytosol]
   Genes: SLC7A6
   Evidence: PMID 14770309, 14770310 Closed in the default model.

840. MAR05918
   asparagine [cytosol] + lysine [extracellular] → asparagine [extracellular] + lysine [cytosol]
   Genes: SLC7A9 and SLC7A6 and SLC3A1
   Evidence: PMID 14770309, 14770310 Closed in the default model.

841. MAR05886
   asparagine [extracellular] + citrulline [cytosol] + Na+ [extracellular] → asparagine [cytosol] + citrulline [extracellular] + Na+ [cytosol]
   Genes: SLC7A6
   Evidence: PMID 14770309, 14770310 Closed in the default model.

842. MAR05950
   asparagine [cytosol] + ornithine [extracellular] → asparagine [extracellular] + ornithine [cytosol]
   Genes: SLC7A9 and SLC7A6 and SLC3A1
   Evidence: PMID 14770309, 14770310 Closed in the default model.

843. MAR06382
   asparagine [extracellular] + H+ [cytosol] + Na+ [extracellular] → asparagine [cytosol] + H+ [extracellular] + Na+ [cytosol]
   Genes: SLC38A5 or SLC38A1 or SLC38A2 or SLC38A4 or SLC6A14
   Evidence: PMID 12845534 Closed in the default model.

844. MAR05966
   asparagine [cytosol] + histidine [extracellular] → asparagine [extracellular] + histidine [cytosol]
   Genes: SLC7A9 and SLC7A6 and SLC3A1
   Evidence: PMID 14770309, 14770310 Closed in the default model.

845. Transport of L-Asparagine by Atb0 Transporter
   asparagine [extracellular] + chloride [extracellular] + 2 Na+ [extracellular] → asparagine [cytosol] + chloride [cytosol] + 2 Na+ [cytosol]
   Genes: SLC6A14
   Evidence: PMID 18195088 Closed in the default model.

846. MAR05982
   asparagine [cytosol] + citrulline [extracellular] → asparagine [extracellular] + citrulline [cytosol]
   Genes: SLC7A9 and SLC7A6 and SLC3A1
   Evidence: PMID 14770309, 14770310 Closed in the default model.

847. Asparagine Transport by B0At3
   asparagine [extracellular] + chloride [extracellular] + Na+ [extracellular] → asparagine [cytosol] + chloride [cytosol] + Na+ [cytosol]
   Genes: CLTRN and SLC6A18 Closed in the default model.

848. MAR05096
   asparagine [cytosol] → asparagine [mitochondria]
   Evidence: PMID 11452978 Closed in the default model.

849. MAR04849
   citrulline [cytosol] → citrulline [extracellular]
   Genes: SLC7A2
   Evidence: PMID 14770310, 11004451, 15465786, 16082501, 17466261, 7718542, 10049700, 10072483, 10391915, 10574970, 11311135, 11389679, 11557028, 11564694, 11742812, 11827462, 12117417, 12824232, 14574404, 7690540, 9751058, 9759917, 12883891, 16288981, 1904693, 4424190, 6432599, 9868191 Closed in the default model.

850. MAR04995
   citrulline [extracellular] + H+ [extracellular] + ornithine [cytosol] → citrulline [cytosol] + H+ [cytosol] + ornithine [extracellular]
   Evidence: PMID 14770309, 14770310 Closed in the default model.

851. MAR05581
   citrulline [cytosol] + lysine [extracellular] ⇌ citrulline [extracellular] + lysine [cytosol]
   Genes: SLC7A6 or SLC7A5
   Evidence: PMID 14770309, 14770310

852. MAR05586
   citrulline [cytosol] + histidine [extracellular] ⇌ citrulline [extracellular] + histidine [cytosol]
   Genes: SLC7A6 or SLC7A5
   Evidence: PMID 14770309, 14770310

853. MAR05971
   citrulline [extracellular] + glycine [cytosol] → citrulline [cytosol] + glycine [extracellular]
   Genes: SLC7A9 and SLC7A6 and SLC3A1
   Evidence: PMID 14770309, 14770310 Closed in the default model.

854. MAR05831
   citrulline [cytosol] + glycine [extracellular] + Na+ [extracellular] → citrulline [extracellular] + glycine [cytosol] + Na+ [cytosol]
   Genes: SLC7A6
   Evidence: PMID 14770309, 14770310 Closed in the default model.

855. MAR05973
   citrulline [extracellular] + glutamine [cytosol] → citrulline [cytosol] + glutamine [extracellular]
   Genes: SLC7A9 and SLC7A6 and SLC3A1
   Evidence: PMID 14770309, 14770310 Closed in the default model.

856. MAR05841
   citrulline [cytosol] + glutamine [extracellular] + Na+ [extracellular] → citrulline [extracellular] + glutamine [cytosol] + Na+ [cytosol]
   Genes: SLC7A6
   Evidence: PMID 14770309, 14770310 Closed in the default model.

857. MAR05974
   citrulline [extracellular] + serine [cytosol] → citrulline [cytosol] + serine [extracellular]
   Genes: SLC7A9 and SLC7A6 and SLC3A1
   Evidence: PMID 14770309, 14770310 Closed in the default model.

858. MAR05846
   citrulline [cytosol] + Na+ [extracellular] + serine [extracellular] → citrulline [extracellular] + Na+ [cytosol] + serine [cytosol]
   Genes: SLC7A6
   Evidence: PMID 14770309, 14770310 Closed in the default model.

859. MAR05975
   citrulline [extracellular] + methionine [cytosol] → citrulline [cytosol] + methionine [extracellular]
   Genes: SLC7A9 and SLC7A6 and SLC3A1
   Evidence: PMID 14770309, 14770310 Closed in the default model.

860. MAR05851
   citrulline [cytosol] + methionine [extracellular] + Na+ [extracellular] → citrulline [extracellular] + methionine [cytosol] + Na+ [cytosol]
   Genes: SLC7A6
   Evidence: PMID 14770309, 14770310 Closed in the default model.

861. MAR05976
   citrulline [extracellular] + tryptophan [cytosol] → citrulline [cytosol] + tryptophan [extracellular]
   Genes: SLC7A9 and SLC7A6 and SLC3A1
   Evidence: PMID 14770309, 14770310 Closed in the default model.

862. MAR05856
   citrulline [cytosol] + Na+ [extracellular] + tryptophan [extracellular] → citrulline [extracellular] + Na+ [cytosol] + tryptophan [cytosol]
   Genes: SLC7A6
   Evidence: PMID 14770309, 14770310 Closed in the default model.

863. MAR05977
   citrulline [extracellular] + phenylalanine [cytosol] → citrulline [cytosol] + phenylalanine [extracellular]
   Genes: SLC7A9 and SLC7A6 and SLC3A1
   Evidence: PMID 14770309, 14770310 Closed in the default model.

864. MAR05861
   citrulline [cytosol] + Na+ [extracellular] + phenylalanine [extracellular] → citrulline [extracellular] + Na+ [cytosol] + phenylalanine [cytosol]
   Genes: SLC7A6
   Evidence: PMID 14770309, 14770310 Closed in the default model.

865. MAR05978
   citrulline [extracellular] + tyrosine [cytosol] → citrulline [cytosol] + tyrosine [extracellular]
   Genes: SLC7A9 and SLC7A6 and SLC3A1
   Evidence: PMID 14770309, 14770310 Closed in the default model.

866. MAR05866
   citrulline [cytosol] + Na+ [extracellular] + tyrosine [extracellular] → citrulline [extracellular] + Na+ [cytosol] + tyrosine [cytosol]
   Genes: SLC7A6
   Evidence: PMID 14770309, 14770310 Closed in the default model.

867. MAR05979
   citrulline [extracellular] + cysteine [cytosol] → citrulline [cytosol] + cysteine [extracellular]
   Genes: SLC7A9 and SLC7A6 and SLC3A1
   Evidence: PMID 14770309, 14770310 Closed in the default model.

868. MAR05871
   citrulline [cytosol] + cysteine [extracellular] + Na+ [extracellular] → citrulline [extracellular] + cysteine [cytosol] + Na+ [cytosol]
   Genes: SLC7A6
   Evidence: PMID 14770309, 14770310 Closed in the default model.

869. MAR05980
   citrulline [extracellular] + leucine [cytosol] → citrulline [cytosol] + leucine [extracellular]
   Genes: SLC7A9 and SLC7A6 and SLC3A1
   Evidence: PMID 14770309, 14770310 Closed in the default model.

870. MAR05876
   citrulline [cytosol] + leucine [extracellular] + Na+ [extracellular] → citrulline [extracellular] + leucine [cytosol] + Na+ [cytosol]
   Genes: SLC7A6
   Evidence: PMID 14770309, 14770310 Closed in the default model.

871. MAR05981
   citrulline [extracellular] + proline [cytosol] → citrulline [cytosol] + proline [extracellular]
   Genes: SLC7A9 and SLC7A6 and SLC3A1
   Evidence: PMID 14770309, 14770310 Closed in the default model.

872. MAR05881
   citrulline [cytosol] + Na+ [extracellular] + proline [extracellular] → citrulline [extracellular] + Na+ [cytosol] + proline [cytosol]
   Genes: SLC7A6
   Evidence: PMID 14770309, 14770310 Closed in the default model.

873. MAR05983
   citrulline [extracellular] + valine [cytosol] → citrulline [cytosol] + valine [extracellular]
   Genes: SLC7A9 and SLC7A6 and SLC3A1
   Evidence: PMID 14770309, 14770310 Closed in the default model.

874. MAR05891
   citrulline [cytosol] + Na+ [extracellular] + valine [extracellular] → citrulline [extracellular] + Na+ [cytosol] + valine [cytosol]
   Genes: SLC7A6
   Evidence: PMID 14770309, 14770310 Closed in the default model.

875. MAR05984
   citrulline [extracellular] + threonine [cytosol] → citrulline [cytosol] + threonine [extracellular]
   Genes: SLC7A9 and SLC7A6 and SLC3A1
   Evidence: PMID 14770309, 14770310 Closed in the default model.

876. MAR05896
   citrulline [cytosol] + Na+ [extracellular] + threonine [extracellular] → citrulline [extracellular] + Na+ [cytosol] + threonine [cytosol]
   Genes: SLC7A6
   Evidence: PMID 14770309, 14770310 Closed in the default model.

877. MAR05985
   citrulline [extracellular] + homoserine [cytosol] → citrulline [cytosol] + homoserine [extracellular]
   Genes: SLC7A9 and SLC7A6 and SLC3A1
   Evidence: PMID 14770309, 14770310 Closed in the default model.

878. MAR05901
   citrulline [cytosol] + homoserine [extracellular] + Na+ [extracellular] → citrulline [extracellular] + homoserine [cytosol] + Na+ [cytosol]
   Genes: SLC7A6
   Evidence: PMID 14770309, 14770310 Closed in the default model.

879. MAR05986
   citrulline [extracellular] + isoleucine [cytosol] → citrulline [cytosol] + isoleucine [extracellular]
   Genes: SLC7A9 and SLC7A6 and SLC3A1
   Evidence: PMID 14770309, 14770310 Closed in the default model.

880. MAR05906
   citrulline [cytosol] + isoleucine [extracellular] + Na+ [extracellular] → citrulline [extracellular] + isoleucine [cytosol] + Na+ [cytosol]
   Genes: SLC7A6
   Evidence: PMID 14770309, 14770310 Closed in the default model.

881. MAR05092
   isoleucine [cytosol] → isoleucine [extracellular]
   Genes: (SLC7A8 and SLC3A2) or SLC7A2 or SLC7A5 or SLC36A1 or SLC7A1 or SLC43A1 or SLC7A7 or SLC7A3 or SLC43A2
   Evidence: PMID 12930836, 16288981, 911815, 10049700, 10574970, 11389679, 11557028, 11564694, 12824232, 14574404 Closed in the default model.

882. MAR05316
   isoleucine [extracellular] + Na+ [extracellular] → isoleucine [cytosol] + Na+ [cytosol]
   Genes: SLC6A15 or SLC6A19 or SLC6A14
   Evidence: PMID 12930836, 17322374 Closed in the default model.

883. MAR05472
   glycine [cytosol] + isoleucine [extracellular] ⇌ glycine [extracellular] + isoleucine [cytosol]
   Genes: SLC7A5
   Evidence: PMID 14770309, 14770310

884. MAR05320
   glycine [extracellular] + Na+ [extracellular] → glycine [cytosol] + Na+ [cytosol]
   Genes: SLC38A1 or SLC38A2 or SLC38A4 or SLC6A19 or SLC6A14
   Evidence: PMID 12845534, 10823827, 11452978, 15632147 Closed in the default model.

885. MAR05460
   glycine [cytosol] + serine [extracellular] ⇌ glycine [extracellular] + serine [cytosol]
   Genes: SLC7A5 or SLC7A10 or SLC3A2
   Evidence: PMID 14770309, 14770310

886. MAR05462
   glycine [cytosol] + tryptophan [extracellular] ⇌ glycine [extracellular] + tryptophan [cytosol]
   Genes: SLC7A5
   Evidence: PMID 14770309, 14770310

887. MAR05463
   glycine [cytosol] + phenylalanine [extracellular] ⇌ glycine [extracellular] + phenylalanine [cytosol]
   Genes: SLC7A5
   Evidence: PMID 14770309, 14770310

888. MAR05464
   glycine [cytosol] + tyrosine [extracellular] ⇌ glycine [extracellular] + tyrosine [cytosol]
   Genes: SLC7A5
   Evidence: PMID 14770309, 14770310

889. MAR05466
   glycine [cytosol] + leucine [extracellular] ⇌ glycine [extracellular] + leucine [cytosol]
   Genes: SLC7A5
   Evidence: PMID 14770309, 14770310

890. MAR05467
   glycine [cytosol] + proline [extracellular] ⇌ glycine [extracellular] + proline [cytosol]
   Genes: SLC7A5
   Evidence: PMID 14770309, 14770310

891. MAR05469
   glycine [cytosol] + valine [extracellular] ⇌ glycine [extracellular] + valine [cytosol]
   Genes: SLC7A5
   Evidence: PMID 14770309, 14770310

892. MAR05470
   glycine [cytosol] + threonine [extracellular] ⇌ glycine [extracellular] + threonine [cytosol]
   Genes: SLC7A5 or SLC7A10 or SLC3A2
   Evidence: PMID 14770309, 14770310

893. MAR05471
   glycine [cytosol] + homoserine [extracellular] ⇌ glycine [extracellular] + homoserine [cytosol]
   Genes: SLC7A5
   Evidence: PMID 14770309, 14770310

894. MAR05588
   glutamine [cytosol] + glycine [extracellular] + Na+ [extracellular] → glutamine [extracellular] + glycine [cytosol] + Na+ [cytosol]
   Genes: SLC7A6 or SLC7A5
   Evidence: PMID 14770309, 14770310

895. MAR05493
   glutamine [cytosol] + leucine [extracellular] ⇌ glutamine [extracellular] + leucine [cytosol]
   Genes: SLC7A5
   Evidence: PMID 14770309, 14770310

896. MAR05494
   glutamine [cytosol] + proline [extracellular] ⇌ glutamine [extracellular] + proline [cytosol]
   Genes: SLC7A5
   Evidence: PMID 14770309, 14770310

897. MAR05496
   glutamine [cytosol] + valine [extracellular] ⇌ glutamine [extracellular] + valine [cytosol]
   Genes: SLC7A5
   Evidence: PMID 14770309, 14770310

898. MAR05497
   glutamine [cytosol] + threonine [extracellular] ⇌ glutamine [extracellular] + threonine [cytosol]
   Genes: SLC7A5 or SLC7A10 or SLC3A2
   Evidence: PMID 14770309, 14770310

899. MAR05498
   glutamine [cytosol] + homoserine [extracellular] ⇌ glutamine [extracellular] + homoserine [cytosol]
   Genes: SLC7A5
   Evidence: PMID 14770309, 14770310

900. MAR05499
   glutamine [cytosol] + isoleucine [extracellular] ⇌ glutamine [extracellular] + isoleucine [cytosol]
   Genes: SLC7A5
   Evidence: PMID 14770309, 14770310

901. MAR05617
   glutamine [extracellular] + glycine [cytosol] + Na+ [extracellular] → glutamine [cytosol] + glycine [extracellular] + Na+ [cytosol]
   Genes: SLC7A6 or SLC7A5
   Evidence: PMID 14770309, 14770310

902. MAR05634
   glutamine [cytosol] + Na+ [extracellular] + serine [extracellular] → glutamine [extracellular] + Na+ [cytosol] + serine [cytosol]
   Genes: SLC7A6 or SLC1A5
   Evidence: PMID 14770309, 14770310

903. MAR05619
   glutamine [extracellular] + Na+ [extracellular] + serine [cytosol] → glutamine [cytosol] + Na+ [cytosol] + serine [extracellular]
   Genes: SLC7A6 or SLC1A5
   Evidence: PMID 14770309, 14770310

904. MAR05649
   glutamine [cytosol] + methionine [extracellular] + Na+ [extracellular] → glutamine [extracellular] + methionine [cytosol] + Na+ [cytosol]
   Genes: SLC7A6 or SLC7A5
   Evidence: PMID 14770309, 14770310

905. MAR05620
   glutamine [extracellular] + methionine [cytosol] + Na+ [extracellular] → glutamine [cytosol] + methionine [extracellular] + Na+ [cytosol]
   Genes: SLC7A6 or SLC7A5
   Evidence: PMID 14770309, 14770310

906. MAR05664
   glutamine [cytosol] + Na+ [extracellular] + tryptophan [extracellular] → glutamine [extracellular] + Na+ [cytosol] + tryptophan [cytosol]
   Genes: SLC7A6 or SLC7A5
   Evidence: PMID 14770309, 14770310

907. MAR05621
   glutamine [extracellular] + Na+ [extracellular] + tryptophan [cytosol] → glutamine [cytosol] + Na+ [cytosol] + tryptophan [extracellular]
   Genes: SLC7A6 or SLC7A5
   Evidence: PMID 14770309, 14770310

908. MAR05679
   glutamine [cytosol] + Na+ [extracellular] + phenylalanine [extracellular] → glutamine [extracellular] + Na+ [cytosol] + phenylalanine [cytosol]
   Genes: SLC7A6
   Evidence: PMID 14770309, 14770310 Closed in the default model.

909. MAR05622
   glutamine [extracellular] + Na+ [extracellular] + phenylalanine [cytosol] → glutamine [cytosol] + Na+ [cytosol] + phenylalanine [extracellular]
   Genes: SLC7A6 or SLC7A5
   Evidence: PMID 14770309, 14770310

910. MAR05694
   glutamine [cytosol] + Na+ [extracellular] + tyrosine [extracellular] → glutamine [extracellular] + Na+ [cytosol] + tyrosine [cytosol]
   Genes: SLC7A6
   Evidence: PMID 14770309, 14770310 Closed in the default model.

911. MAR05623
   glutamine [extracellular] + Na+ [extracellular] + tyrosine [cytosol] → glutamine [cytosol] + Na+ [cytosol] + tyrosine [extracellular]
   Genes: SLC7A6 or SLC7A5
   Evidence: PMID 14770309, 14770310

912. MAR05709
   cysteine [extracellular] + glutamine [cytosol] + Na+ [extracellular] → cysteine [cytosol] + glutamine [extracellular] + Na+ [cytosol]
   Genes: SLC7A6 or SLC1A5 or SLC1A4
   Evidence: PMID 14770309, 14770310

913. MAR05553
   cysteine [cytosol] + valine [extracellular] ⇌ cysteine [extracellular] + valine [cytosol]
   Genes: SLC7A5
   Evidence: PMID 14770309, 14770310

914. MAR05554
   cysteine [cytosol] + threonine [extracellular] ⇌ cysteine [extracellular] + threonine [cytosol]
   Genes: SLC7A5
   Evidence: PMID 14770309, 14770310

915. MAR05555
   cysteine [cytosol] + homoserine [extracellular] ⇌ cysteine [extracellular] + homoserine [cytosol]
   Genes: SLC7A5
   Evidence: PMID 14770309, 14770310

916. MAR05556
   cysteine [cytosol] + isoleucine [extracellular] ⇌ cysteine [extracellular] + isoleucine [cytosol]
   Genes: SLC7A5
   Evidence: PMID 14770309, 14770310

917. MAR05707
   cysteine [extracellular] + glycine [cytosol] + Na+ [extracellular] → cysteine [cytosol] + glycine [extracellular] + Na+ [cytosol]
   Genes: SLC7A6
   Evidence: PMID 14770309, 14770310 Closed in the default model.

918. MAR05594
   cysteine [cytosol] + glycine [extracellular] + Na+ [extracellular] → cysteine [extracellular] + glycine [cytosol] + Na+ [cytosol]
   Genes: SLC7A6 or SLC7A5
   Evidence: PMID 14770309, 14770310

919. MAR05710
   cysteine [extracellular] + Na+ [extracellular] + serine [cytosol] → cysteine [cytosol] + Na+ [cytosol] + serine [extracellular]
   Genes: SLC7A6 or SLC1A5 or SLC1A4
   Evidence: PMID 14770309, 14770310

920. MAR05624
   cysteine [cytosol] + glutamine [extracellular] + Na+ [extracellular] → cysteine [extracellular] + glutamine [cytosol] + Na+ [cytosol]
   Genes: SLC7A6 or SLC1A5
   Evidence: PMID 14770309, 14770310

921. MAR05711
   cysteine [extracellular] + methionine [cytosol] + Na+ [extracellular] → cysteine [cytosol] + methionine [extracellular] + Na+ [cytosol]
   Genes: SLC7A6
   Evidence: PMID 14770309, 14770310 Closed in the default model.

922. MAR05639
   cysteine [cytosol] + Na+ [extracellular] + serine [extracellular] → cysteine [extracellular] + Na+ [cytosol] + serine [cytosol]
   Genes: SLC7A6 or SLC1A5 or SLC1A4
   Evidence: PMID 14770309, 14770310

923. MAR05712
   cysteine [extracellular] + Na+ [extracellular] + tryptophan [cytosol] → cysteine [cytosol] + Na+ [cytosol] + tryptophan [extracellular]
   Genes: SLC7A6
   Evidence: PMID 14770309, 14770310 Closed in the default model.

924. MAR05654
   cysteine [cytosol] + methionine [extracellular] + Na+ [extracellular] → cysteine [extracellular] + methionine [cytosol] + Na+ [cytosol]
   Genes: SLC7A6 or SLC7A5
   Evidence: PMID 14770309, 14770310

925. MAR05713
   cysteine [extracellular] + Na+ [extracellular] + phenylalanine [cytosol] → cysteine [cytosol] + Na+ [cytosol] + phenylalanine [extracellular]
   Genes: SLC7A6
   Evidence: PMID 14770309, 14770310 Closed in the default model.

926. MAR05669
   cysteine [cytosol] + Na+ [extracellular] + tryptophan [extracellular] → cysteine [extracellular] + Na+ [cytosol] + tryptophan [cytosol]
   Genes: SLC7A6 or SLC7A5
   Evidence: PMID 14770309, 14770310

927. MAR05714
   cysteine [extracellular] + Na+ [extracellular] + tyrosine [cytosol] → cysteine [cytosol] + Na+ [cytosol] + tyrosine [extracellular]
   Genes: SLC7A6
   Evidence: PMID 14770309, 14770310 Closed in the default model.

928. MAR05684
   cysteine [cytosol] + Na+ [extracellular] + phenylalanine [extracellular] → cysteine [extracellular] + Na+ [cytosol] + phenylalanine [cytosol]
   Genes: SLC7A6
   Evidence: PMID 14770309, 14770310 Closed in the default model.

929. MAR05715
   cysteine [extracellular] + leucine [cytosol] + Na+ [extracellular] → cysteine [cytosol] + leucine [extracellular] + Na+ [cytosol]
   Genes: SLC7A6
   Evidence: PMID 14770309, 14770310 Closed in the default model.

930. MAR05699
   cysteine [cytosol] + Na+ [extracellular] + tyrosine [extracellular] → cysteine [extracellular] + Na+ [cytosol] + tyrosine [cytosol]
   Genes: SLC7A6
   Evidence: PMID 14770309, 14770310 Closed in the default model.

931. MAR05716
   cysteine [extracellular] + Na+ [extracellular] + proline [cytosol] → cysteine [cytosol] + Na+ [cytosol] + proline [extracellular]
   Genes: SLC7A6
   Evidence: PMID 14770309, 14770310 Closed in the default model.

932. MAR05730
   cysteine [cytosol] + leucine [extracellular] + Na+ [extracellular] → cysteine [extracellular] + leucine [cytosol] + Na+ [cytosol]
   Genes: SLC7A6
   Evidence: PMID 14770309, 14770310 Closed in the default model.

933. MAR05718
   cysteine [extracellular] + Na+ [extracellular] + valine [cytosol] → cysteine [cytosol] + Na+ [cytosol] + valine [extracellular]
   Genes: SLC7A6
   Evidence: PMID 14770309, 14770310 Closed in the default model.

934. MAR05745
   cysteine [cytosol] + Na+ [extracellular] + proline [extracellular] → cysteine [extracellular] + Na+ [cytosol] + proline [cytosol]
   Genes: SLC7A6
   Evidence: PMID 14770309, 14770310 Closed in the default model.

935. MAR05719
   cysteine [extracellular] + Na+ [extracellular] + threonine [cytosol] → cysteine [cytosol] + Na+ [cytosol] + threonine [extracellular]
   Genes: SLC7A6 or SLC1A5 or SLC1A4 or SLC7A11
   Evidence: PMID 14770309, 14770310 Closed in the default model.

936. MAR05775
   cysteine [cytosol] + Na+ [extracellular] + valine [extracellular] → cysteine [extracellular] + Na+ [cytosol] + valine [cytosol]
   Genes: SLC7A6
   Evidence: PMID 14770309, 14770310 Closed in the default model.

937. MAR05720
   cysteine [extracellular] + homoserine [cytosol] + Na+ [extracellular] → cysteine [cytosol] + homoserine [extracellular] + Na+ [cytosol]
   Genes: SLC7A6
   Evidence: PMID 14770309, 14770310 Closed in the default model.

938. MAR05790
   cysteine [cytosol] + Na+ [extracellular] + threonine [extracellular] → cysteine [extracellular] + Na+ [cytosol] + threonine [cytosol]
   Genes: SLC7A6 or SLC1A5 or SLC1A4
   Evidence: PMID 14770309, 14770310

939. MAR05721
   cysteine [extracellular] + isoleucine [cytosol] + Na+ [extracellular] → cysteine [cytosol] + isoleucine [extracellular] + Na+ [cytosol]
   Genes: SLC7A6
   Evidence: PMID 14770309, 14770310 Closed in the default model.

940. MAR05805
   cysteine [cytosol] + homoserine [extracellular] + Na+ [extracellular] → cysteine [extracellular] + homoserine [cytosol] + Na+ [cytosol]
   Genes: SLC7A6
   Evidence: PMID 14770309, 14770310 Closed in the default model.

941. MAR05867
   cysteine [extracellular] + lysine [cytosol] + Na+ [extracellular] → cysteine [cytosol] + lysine [extracellular] + Na+ [cytosol]
   Genes: SLC7A6
   Evidence: PMID 14770309, 14770310 Closed in the default model.

942. MAR05820
   cysteine [cytosol] + isoleucine [extracellular] + Na+ [extracellular] → cysteine [extracellular] + isoleucine [cytosol] + Na+ [cytosol]
   Genes: SLC7A6
   Evidence: PMID 14770309, 14770310 Closed in the default model.

943. MAR05869
   cysteine [extracellular] + Na+ [extracellular] + ornithine [cytosol] → cysteine [cytosol] + Na+ [cytosol] + ornithine [extracellular]
   Genes: SLC7A6
   Evidence: PMID 14770309, 14770310 Closed in the default model.

944. MAR05915
   cysteine [cytosol] + lysine [extracellular] → cysteine [extracellular] + lysine [cytosol]
   Genes: SLC7A9 and SLC7A6 and SLC3A1
   Evidence: PMID 14770309, 14770310 Closed in the default model.

945. MAR05870
   cysteine [extracellular] + histidine [cytosol] + Na+ [extracellular] → cysteine [cytosol] + histidine [extracellular] + Na+ [cytosol]
   Genes: SLC7A6
   Evidence: PMID 14770309, 14770310 Closed in the default model.

946. MAR05947
   cysteine [cytosol] + ornithine [extracellular] → cysteine [extracellular] + ornithine [cytosol]
   Genes: SLC7A9 and SLC7A6 and SLC3A1
   Evidence: PMID 14770309, 14770310 Closed in the default model.

947. MAR06377
   cysteine [extracellular] + Na+ [extracellular] → cysteine [cytosol] + Na+ [cytosol]
   Genes: SLC6A15 or SLC1A5 or SLC1A4 or SLC38A4 or SLC6A19 or SLC6A14
   Evidence: PMID 12845534, 10823827, 11452978, 15632147 Closed in the default model.

948. MAR05963
   cysteine [cytosol] + histidine [extracellular] → cysteine [extracellular] + histidine [cytosol]
   Genes: SLC7A9 and SLC7A6 and SLC3A1
   Evidence: PMID 14770309, 14770310 Closed in the default model.

949. MAR09599
   chloride [extracellular] + cysteine [extracellular] + 2 Na+ [extracellular] → chloride [cytosol] + cysteine [cytosol] + 2 Na+ [cytosol]
   Genes: SLC6A9 or SLC6A14 Closed in the default model.

950. MAR05121
   cysteine [cytosol] → cysteine [mitochondria]
   Evidence: PMID 911815, 12930836, 16288981

951. Transport of L-Cysteine with Symport of Sodium And Antiport of Proton by Snat5 Transporter
   cysteine [extracellular] + H+ [cytosol] + Na+ [extracellular] ⇌ cysteine [cytosol] + H+ [extracellular] + Na+ [cytosol]
   Genes: SLC38A5
   Evidence: PMID 12845534, 4652039, 18195088

952. Cysteine Transport by B0At3
   chloride [extracellular] + cysteine [extracellular] + Na+ [extracellular] → chloride [cytosol] + cysteine [cytosol] + Na+ [cytosol]
   Genes: CLTRN and SLC6A18 Closed in the default model.

953. MAR05070
   histidine [cytosol] → histidine [extracellular]
   Genes: (SLC7A8 and SLC3A2) or SLC7A2 or SLC7A5 or SLC36A1 or SLC7A1 or SLC43A1 or SLC7A7 or SLC7A3 or SLC43A2
   Evidence: PMID 14770310, 11004451, 15465786, 16082501, 17466261, 7718542, 10049700, 10072483, 10391915, 10574970, 11311135, 11389679, 11557028, 11564694, 11742812, 11827462, 12117417, 12824232, 14574404, 7690540, 9751058, 9759917, 12883891, 16288981, 1904693, 4424190, 6432599, 9868191 Closed in the default model.

954. MAR05333
   histidine [extracellular] + Na+ [extracellular] → histidine [cytosol] + Na+ [cytosol]
   Genes: SLC38A2 or SLC38A4 or SLC6A14
   Evidence: PMID 10823827, 12845534 Closed in the default model.

955. MAR05580
   histidine [cytosol] + lysine [extracellular] ⇌ histidine [extracellular] + lysine [cytosol]
   Genes: SLC7A6 or SLC7A5
   Evidence: PMID 14770309, 14770310

956. MAR05335
   H+ [cytosol] + histidine [extracellular] + 2 Na+ [extracellular] → H+ [extracellular] + histidine [cytosol] + 2 Na+ [cytosol]
   Genes: SLC38A3 Closed in the default model.

957. MAR05585
   histidine [cytosol] + ornithine [extracellular] ⇌ histidine [extracellular] + ornithine [cytosol]
   Genes: SLC7A6 or SLC7A5
   Evidence: PMID 14770309, 14770310

958. MAR05955
   glycine [cytosol] + histidine [extracellular] → glycine [extracellular] + histidine [cytosol]
   Genes: SLC7A9 and SLC7A6 and SLC3A1
   Evidence: PMID 14770309, 14770310 Closed in the default model.

959. MAR05589
   glycine [extracellular] + Na+ [extracellular] + serine [cytosol] → glycine [cytosol] + Na+ [cytosol] + serine [extracellular]
   Genes: SLC7A6 or SLC7A5
   Evidence: PMID 14770309, 14770310

960. MAR05632
   glycine [cytosol] + Na+ [extracellular] + serine [extracellular] → glycine [extracellular] + Na+ [cytosol] + serine [cytosol]
   Genes: SLC7A6 or SLC7A5
   Evidence: PMID 14770309, 14770310

961. MAR05590
   glycine [extracellular] + methionine [cytosol] + Na+ [extracellular] → glycine [cytosol] + methionine [extracellular] + Na+ [cytosol]
   Genes: SLC7A6 or SLC7A5
   Evidence: PMID 14770309, 14770310

962. MAR05647
   glycine [cytosol] + methionine [extracellular] + Na+ [extracellular] → glycine [extracellular] + methionine [cytosol] + Na+ [cytosol]
   Genes: SLC7A6 or SLC7A5
   Evidence: PMID 14770309, 14770310

963. MAR05591
   glycine [extracellular] + Na+ [extracellular] + tryptophan [cytosol] → glycine [cytosol] + Na+ [cytosol] + tryptophan [extracellular]
   Genes: SLC7A6 or SLC7A5
   Evidence: PMID 14770309, 14770310

964. MAR05662
   glycine [cytosol] + Na+ [extracellular] + tryptophan [extracellular] → glycine [extracellular] + Na+ [cytosol] + tryptophan [cytosol]
   Genes: SLC7A6 or SLC7A5
   Evidence: PMID 14770309, 14770310

965. MAR05592
   glycine [extracellular] + Na+ [extracellular] + phenylalanine [cytosol] → glycine [cytosol] + Na+ [cytosol] + phenylalanine [extracellular]
   Genes: SLC7A6 or SLC7A5
   Evidence: PMID 14770309, 14770310

966. MAR05677
   glycine [cytosol] + Na+ [extracellular] + phenylalanine [extracellular] → glycine [extracellular] + Na+ [cytosol] + phenylalanine [cytosol]
   Genes: SLC7A6
   Evidence: PMID 14770309, 14770310 Closed in the default model.

967. MAR05593
   glycine [extracellular] + Na+ [extracellular] + tyrosine [cytosol] → glycine [cytosol] + Na+ [cytosol] + tyrosine [extracellular]
   Genes: SLC7A6 or SLC7A5
   Evidence: PMID 14770309, 14770310

968. MAR05692
   glycine [cytosol] + Na+ [extracellular] + tyrosine [extracellular] → glycine [extracellular] + Na+ [cytosol] + tyrosine [cytosol]
   Genes: SLC7A6
   Evidence: PMID 14770309, 14770310 Closed in the default model.

969. MAR05595
   glycine [extracellular] + leucine [cytosol] + Na+ [extracellular] → glycine [cytosol] + leucine [extracellular] + Na+ [cytosol]
   Genes: SLC7A6 or SLC7A5
   Evidence: PMID 14770309, 14770310

970. MAR05722
   glycine [cytosol] + leucine [extracellular] + Na+ [extracellular] → glycine [extracellular] + leucine [cytosol] + Na+ [cytosol]
   Genes: SLC7A6
   Evidence: PMID 14770309, 14770310 Closed in the default model.

971. MAR05596
   glycine [extracellular] + Na+ [extracellular] + proline [cytosol] → glycine [cytosol] + Na+ [cytosol] + proline [extracellular]
   Genes: SLC7A6 or SLC7A5
   Evidence: PMID 14770309, 14770310

972. MAR05737
   glycine [cytosol] + Na+ [extracellular] + proline [extracellular] → glycine [extracellular] + Na+ [cytosol] + proline [cytosol]
   Genes: SLC7A6
   Evidence: PMID 14770309, 14770310 Closed in the default model.

973. MAR05598
   glycine [extracellular] + Na+ [extracellular] + valine [cytosol] → glycine [cytosol] + Na+ [cytosol] + valine [extracellular]
   Genes: SLC7A6 or SLC7A5
   Evidence: PMID 14770309, 14770310

Subsystem: Transport reactions